alanine biosynthesis II in an organism or community that the file does not name
Subsystem of PlantCoreMetabolism v1.3.0 (cropsinsilico/tissue-specific-FBA-models), a genome-scale metabolic model of an organism or community that the file does not name. It holds 3 reactions.

reaction | equation | compartment | EC | gene rule | PMID
ALANINE_AMINOTRANSFERASE_RXN_m: ALANINE-AMINOTRANSFERASE-RXN:Alanine aminotransferase | 2-KETOGLUTARATE + L-ALPHA-ALANINE <=> L-Glutamate + Pyruvate | mitochondrion | 2.6.1.2 | - | -
ALANINE_AMINOTRANSFERASE_RXN_x: ALANINE-AMINOTRANSFERASE-RXN:Alanine aminotransferase | 2-KETOGLUTARATE + L-ALPHA-ALANINE <=> Pyruvate + L-Glutamate | peroxisome | 2.6.1.2 | - | -
ALANINE_AMINOTRANSFERASE_RXN_c: ALANINE-AMINOTRANSFERASE-RXN:Alanine aminotransferase | L-ALPHA-ALANINE + 2-KETOGLUTARATE <=> L-Glutamate + Pyruvate | cytoplasm | 2.6.1.2 | - | -